GCF_001718795.1 (allons42/eBiota): Lysine metabolism
Organism: an organism or community that the file does not name
17 reactions and 9 genes.
The model file names no subsystems; reactions are grouped by the subsystem or pathway that their identifiers have in BiGG, VMH, KEGG or MetaCyc, so a group may be only a fragment of its pathway.

1. Lysine oxygenase (LYSMO), EC 1.13.12.2
   L-Lysine + O2 → CO2 + H+ + H2O + 5-Aminopentanamide  (cytosol)

2. APENTAMAH, EC 3.5.1.30
   H2O + 5-Aminopentanamide → 5-Aminopentanoate + Ammonia  (cytosol)

3. 5-aminopentanoate:2-oxoglutarate aminotransferase (APTNAT), EC 2.6.1.48
   2-Oxoglutarate + 5-Aminopentanoate ⇌ L-Glutamate + 5-Oxopentanoate  (cytosol)
   Genes: WP_069243251.1

4. 2 aminoadipate transaminase (AATA), EC 2.6.1.39
   L-Glutamate + 2 Oxoadipate ⇌ 2-Oxoglutarate + L 2 Aminoadipate  (cytosol)

5. D Lysine2 oxoglutarate aminotransferase (DLYSOXGAT)
   2-Oxoglutarate + D-Lysine ⇌ D-Glutamate + 6-Amino-2-oxohexanoate  (cytosol)
   Genes: WP_069242940.1

6. PPD2CSPp spontaneous cyclization reaction (AOXHEXCYCL)
   6-Amino-2-oxohexanoate ⇌ H2O + Delta1-Piperideine-2-carboxylate  (cytosol)

7. L PipecolateNADP 2 oxidoreductase (1PPDCRc), EC 1.5.1.21
   H+ + NADPH + Delta1-Piperideine-2-carboxylate → NADP+ + L-Pipecolate  (cytosol)
   Genes: WP_040139614.1

8. L Pipecolateoxygen 1 6 oxidoreductase (LPCOXc), EC 1.5.3.7
   O2 + L-Pipecolate → H+ + Hydrogen peroxide + 2,3,4,5-Tetrahydropyridine-2-carboxylate  (cytosol)

9. AAPSAS (AADSACYCL), EC 1.2.1.31, 1.4.1.18
   H+ + H2O + 2,3,4,5-Tetrahydropyridine-2-carboxylate ⇌ L 2 Aminoadipate 6 semialdehyde  (cytosol)

10. L-aminoadipate-semialdehyde dehydrogenase (NADH) (AASAD3), EC 1.2.1.31
   H2O + NAD+ + L 2 Aminoadipate 6 semialdehyde → 2 H+ + NADH + L 2 Aminoadipate  (cytosol)
   Genes: WP_040138701.1

11. D Lysinepyruvate aminotransferase (DLYSPYRAT)
   Pyruvate + D-Lysine ⇌ D-Alanine + 6-Amino-2-oxohexanoate  (cytosol)
   Genes: WP_069242940.1

12. Glutarate-semialdehyde:NAD+ oxidoreductase (OXPTNDH), EC 1.2.1.20
   H2O + NAD+ + 5-Oxopentanoate → 2 H+ + NADH + Glutarate  (cytosol)
   Genes: WP_004196460.1 or WP_069243367.1

13. Glutaryl-CoA synthetase (GLCOAS), EC 6.2.1.6
   ATP + CoA + Glutarate → ADP + Phosphate + Glutaryl-CoA  (cytosol)

14. Glutaryl-CoA dehydrogenase (citosol) (GLUTCOADHc), EC 1.3.99.7
   FAD + H+ + Glutaryl-CoA → Crotonoyl-CoA + CO2 + FADH2  (cytosol)
   Genes: WP_040143504.1

15. Lysine racemase (LYSRC), EC 5.1.1.9
   L-Lysine ⇌ D-Lysine  (cytosol)

16. 2 Oxoadipatelipoamde 2 oxidoreductase decarboxylating and acceptor succinylating (OXOADLR), EC 1.2.4.2
   H+ + 2 Oxoadipate + Lipoamide → CO2 + S-Glutaryldihydrolipoamide  (cytosol)
   Genes: WP_069241336.1

17. Glutaryl CoAdihydrolipoamide S succinyltransferase (GLCOASYNT), EC 2.3.1.61
   CoA + S-Glutaryldihydrolipoamide → Dihydrolipoamide + Glutaryl-CoA  (cytosol)
   Genes: WP_059544268.1

Genes: WP_040139614.1, WP_040138701.1, WP_069243251.1, WP_069242940.1, WP_059544268.1, WP_040143504.1, WP_069241336.1, WP_004196460.1, WP_069243367.1